modelSCE_COL (edkerk/pcSecYeastSpecies): Reactions with no subsystem (part 113 of 122)
Organism: Saccharomyces cerevisiae S288C
21256 reactions and 874 genes.

reaction | equation | compartment | EC | gene rule | PMID
r_YHL030W_subunit_degradation | 2428 H2O + 2428 ATP + YHL030W_subunit -> 2428 H+ + 2428 phosphate + 115 L-glutamate + 38 L-methionine + 107 L-alanine + 85 L-glutamine + 2428 ADP + 96 L-aspartate + 67 L-glycine + 72 L-arginine + 108 L-asparagine + 188 L-serine + 23 L-cysteine + 23 L-histidine + 158 L-isoleucine + 65 L-proline + 110 L-threonine + 17 L-tryptophan + 46 L-tyrosine + 222 L-leucine + 127 L-lysine + 93 L-phenylalanine + 109 L-valine | cytoplasm | - | - | -
YHL033C folding into c | YHL033C_peptide -> YHL033C_folding | cytoplasm | - | - | -
YHL033C Misfolding | YHL033C_folding -> YHL033C_misfolding | cytoplasm | - | - | -
YHL033C Misfolding | YHL033C_misfolding -> YHL033C_subunit | cytoplasm | - | - | -
r_YHL033C_subunit_degradation | 332 H2O + 332 ATP + YHL033C_subunit -> 332 H+ + 332 phosphate + 13 L-glutamate + 4 L-methionine + 35 L-alanine + 9 L-glutamine + 332 ADP + 10 L-aspartate + 13 L-glycine + 12 L-arginine + 13 L-asparagine + 11 L-serine + L-cysteine + 3 L-histidine + 10 L-isoleucine + 15 L-proline + 14 L-threonine + 2 L-tryptophan + 8 L-tyrosine + 20 L-leucine + 36 L-lysine + 7 L-phenylalanine + 21 L-valine | cytoplasm | - | - | -
YHR010W folding into c | YHR010W_peptide -> YHR010W_folding | cytoplasm | - | - | -
YHR010W Misfolding | YHR010W_folding -> YHR010W_misfolding | cytoplasm | - | - | -
YHR010W Misfolding | YHR010W_misfolding -> YHR010W_subunit | cytoplasm | - | - | -
r_YHR010W_subunit_degradation | 176 H2O + 176 ATP + YHR010W_subunit -> 176 H+ + 176 phosphate + 9 L-glutamate + 2 L-methionine + 12 L-alanine + 4 L-glutamine + 176 ADP + 2 L-aspartate + 8 L-glycine + 8 L-arginine + 3 L-asparagine + 6 L-serine + 6 L-histidine + 4 L-isoleucine + 6 L-proline + 6 L-threonine + L-tryptophan + 4 L-tyrosine + 7 L-leucine + 23 L-lysine + 9 L-phenylalanine + 17 L-valine | cytoplasm | - | - | -
YHR021C folding into c | YHR021C_peptide -> YHR021C_folding | cytoplasm | - | - | -
YHR021C Misfolding | YHR021C_folding -> YHR021C_misfolding | cytoplasm | - | - | -
YHR021C Misfolding | YHR021C_misfolding -> YHR021C_subunit | cytoplasm | - | - | -
r_YHR021C_subunit_degradation | 106 H2O + 106 ATP + YHR021C_subunit -> 106 H+ + 106 phosphate + 3 L-glutamate + 2 L-methionine + 6 L-alanine + 3 L-glutamine + 106 ADP + 2 L-aspartate + 5 L-glycine + 4 L-arginine + L-asparagine + 7 L-serine + 5 L-cysteine + 3 L-histidine + L-isoleucine + 4 L-proline + 10 L-threonine + L-tyrosine + 9 L-leucine + 7 L-lysine + 3 L-phenylalanine + 7 L-valine | cytoplasm | - | - | -
YHR027C folding into c | YHR027C_peptide -> YHR027C_folding | cytoplasm | - | - | -
YHR027C Misfolding | YHR027C_folding -> YHR027C_misfolding | cytoplasm | - | - | -
YHR027C Misfolding | YHR027C_misfolding -> YHR027C_subunit | cytoplasm | - | - | -
r_YHR027C_subunit_degradation | 1290 H2O + 1290 ATP + YHR027C_subunit -> 1290 H+ + 1290 phosphate + 98 L-glutamate + 24 L-methionine + 76 L-alanine + 34 L-glutamine + 1290 ADP + 76 L-aspartate + 67 L-glycine + 25 L-arginine + 40 L-asparagine + 75 L-serine + 8 L-cysteine + 22 L-histidine + 56 L-isoleucine + 32 L-proline + 54 L-threonine + 6 L-tryptophan + 31 L-tyrosine + 115 L-leucine + 63 L-lysine + 28 L-phenylalanine + 64 L-valine | cytoplasm | - | - | -
YHR141C folding into c | YHR141C_peptide -> YHR141C_folding | cytoplasm | - | - | -
YHR141C Misfolding | YHR141C_folding -> YHR141C_misfolding | cytoplasm | - | - | -
YHR141C Misfolding | YHR141C_misfolding -> YHR141C_subunit | cytoplasm | - | - | -
r_YHR141C_subunit_degradation | 137 H2O + 137 ATP + YHR141C_subunit -> 137 H+ + 137 phosphate + 3 L-glutamate + 2 L-methionine + 6 L-alanine + 9 L-glutamine + 137 ADP + L-aspartate + 9 L-glycine + 8 L-arginine + L-asparagine + 2 L-serine + 5 L-cysteine + 4 L-histidine + 2 L-proline + 10 L-threonine + 3 L-tyrosine + 7 L-leucine + 23 L-lysine + 5 L-phenylalanine + 7 L-valine | cytoplasm | - | - | -
YHR170W folding into c | YHR170W_peptide -> YHR170W_folding | cytoplasm | - | - | -
YHR170W Misfolding | YHR170W_folding -> YHR170W_misfolding | cytoplasm | - | - | -
YHR170W Misfolding | YHR170W_misfolding -> YHR170W_subunit | cytoplasm | - | - | -
r_YHR170W_subunit_degradation | 673 H2O + 673 ATP + YHR170W_subunit -> 673 H+ + 673 phosphate + 38 L-glutamate + 13 L-methionine + 32 L-alanine + 27 L-glutamine + 673 ADP + 39 L-aspartate + 19 L-glycine + 27 L-arginine + 24 L-asparagine + 32 L-serine + 13 L-cysteine + 14 L-histidine + 35 L-isoleucine + 20 L-proline + 31 L-threonine + 5 L-tryptophan + 16 L-tyrosine + 47 L-leucine + 31 L-lysine + 18 L-phenylalanine + 38 L-valine | cytoplasm | - | - | -
YHR200W folding into c | YHR200W_peptide -> YHR200W_folding | cytoplasm | - | - | -
YHR200W Misfolding | YHR200W_folding -> YHR200W_misfolding | cytoplasm | - | - | -
YHR200W Misfolding | YHR200W_misfolding -> YHR200W_subunit | cytoplasm | - | - | -
r_YHR200W_subunit_degradation | 348 H2O + 348 ATP + YHR200W_subunit -> 348 H+ + 348 phosphate + 25 L-glutamate + 8 L-methionine + 20 L-alanine + 24 L-glutamine + 348 ADP + 15 L-aspartate + 18 L-glycine + 14 L-arginine + 15 L-asparagine + 19 L-serine + L-cysteine + 6 L-histidine + 17 L-isoleucine + 12 L-proline + 14 L-threonine + 2 L-tyrosine + 24 L-leucine + 9 L-lysine + 12 L-phenylalanine + 14 L-valine | cytoplasm | - | - | -
YHR203C folding into c | YHR203C_peptide -> YHR203C_folding | cytoplasm | - | - | -
YHR203C Misfolding | YHR203C_folding -> YHR203C_misfolding | cytoplasm | - | - | -
YHR203C Misfolding | YHR203C_misfolding -> YHR203C_subunit | cytoplasm | - | - | -
r_YHR203C_subunit_degradation | 339 H2O + 339 ATP + YHR203C_subunit -> 339 H+ + 339 phosphate + 9 L-glutamate + 4 L-methionine + 15 L-alanine + 5 L-glutamine + 339 ADP + 18 L-aspartate + 24 L-glycine + 22 L-arginine + 10 L-asparagine + 8 L-serine + L-cysteine + 10 L-histidine + 16 L-isoleucine + 12 L-proline + 14 L-threonine + L-tryptophan + 9 L-tyrosine + 25 L-leucine + 27 L-lysine + 9 L-phenylalanine + 23 L-valine | cytoplasm | - | - | -
YIL018W folding into c | YIL018W_peptide -> YIL018W_folding | cytoplasm | - | - | -
YIL018W Misfolding | YIL018W_folding -> YIL018W_misfolding | cytoplasm | - | - | -
YIL018W Misfolding | YIL018W_misfolding -> YIL018W_subunit | cytoplasm | - | - | -
r_YIL018W_subunit_degradation | 330 H2O + 330 ATP + YIL018W_subunit -> 330 H+ + 330 phosphate + 8 L-glutamate + 3 L-methionine + 23 L-alanine + 8 L-glutamine + 330 ADP + 9 L-aspartate + 35 L-glycine + 26 L-arginine + 11 L-asparagine + 15 L-serine + 10 L-histidine + 18 L-isoleucine + 11 L-proline + 10 L-threonine + L-tryptophan + 7 L-tyrosine + 16 L-leucine + 19 L-lysine + 5 L-phenylalanine + 20 L-valine | cytoplasm | - | - | -
YIL035C folding into c | YIL035C_peptide -> YIL035C_folding | cytoplasm | - | - | -
YIL035C Misfolding | YIL035C_folding -> YIL035C_misfolding | cytoplasm | - | - | -
YIL035C Misfolding | YIL035C_misfolding -> YIL035C_subunit | cytoplasm | - | - | -
r_YIL035C_subunit_degradation | 483 H2O + 483 ATP + YIL035C_subunit -> 483 H+ + 483 phosphate + 25 L-glutamate + 13 L-methionine + 10 L-alanine + 10 L-glutamine + 483 ADP + 29 L-aspartate + 13 L-glycine + 20 L-arginine + 19 L-asparagine + 14 L-serine + 2 L-cysteine + 13 L-histidine + 30 L-isoleucine + 16 L-proline + 17 L-threonine + 7 L-tryptophan + 22 L-tyrosine + 32 L-leucine + 38 L-lysine + 20 L-phenylalanine + 23 L-valine | cytoplasm | - | - | -
YIL052C folding into c | YIL052C_peptide -> YIL052C_folding | cytoplasm | - | - | -
YIL052C Misfolding | YIL052C_folding -> YIL052C_misfolding | cytoplasm | - | - | -
YIL052C Misfolding | YIL052C_misfolding -> YIL052C_subunit | cytoplasm | - | - | -
r_YIL052C_subunit_degradation | 157 H2O + 157 ATP + YIL052C_subunit -> 157 H+ + 157 phosphate + 6 L-glutamate + 2 L-methionine + 10 L-alanine + 6 L-glutamine + 157 ADP + L-aspartate + 7 L-glycine + 13 L-arginine + 4 L-asparagine + 8 L-serine + 4 L-cysteine + 2 L-histidine + 6 L-isoleucine + 4 L-proline + 9 L-threonine + 3 L-tyrosine + 5 L-leucine + 19 L-lysine + 2 L-phenylalanine + 11 L-valine | cytoplasm | - | - | -
YIL069C folding into c | YIL069C_peptide -> YIL069C_folding | cytoplasm | - | - | -
YIL069C Misfolding | YIL069C_folding -> YIL069C_misfolding | cytoplasm | - | - | -
YIL069C Misfolding | YIL069C_misfolding -> YIL069C_subunit | cytoplasm | - | - | -
r_YIL069C_subunit_degradation | 175 H2O + 175 ATP + YIL069C_subunit -> 175 H+ + 175 phosphate + 8 L-glutamate + 2 L-methionine + 13 L-alanine + 5 L-glutamine + 175 ADP + 6 L-aspartate + 9 L-glycine + 14 L-arginine + 6 L-asparagine + 7 L-serine + L-histidine + 3 L-isoleucine + 3 L-proline + 5 L-threonine + 4 L-tyrosine + 9 L-leucine + 19 L-lysine + 7 L-phenylalanine + 15 L-valine | cytoplasm | - | - | -
YIL075C folding into c | YIL075C_peptide -> YIL075C_folding | cytoplasm | - | - | -
YIL075C Misfolding | YIL075C_folding -> YIL075C_misfolding | cytoplasm | - | - | -
YIL075C Misfolding | YIL075C_misfolding -> YIL075C_subunit | cytoplasm | - | - | -
r_YIL075C_subunit_degradation | 1228 H2O + 1228 ATP + YIL075C_subunit -> 1228 H+ + 1228 phosphate + 60 L-glutamate + 22 L-methionine + 88 L-alanine + 31 L-glutamine + 1228 ADP + 58 L-aspartate + 60 L-glycine + 33 L-arginine + 52 L-asparagine + 68 L-serine + 8 L-cysteine + 12 L-histidine + 55 L-isoleucine + 28 L-proline + 56 L-threonine + 5 L-tryptophan + 34 L-tyrosine + 104 L-leucine + 75 L-lysine + 38 L-phenylalanine + 59 L-valine | cytoplasm | - | - | -
YIL133C folding into c | YIL133C_peptide -> YIL133C_folding | cytoplasm | - | - | -
YIL133C Misfolding | YIL133C_folding -> YIL133C_misfolding | cytoplasm | - | - | -
YIL133C Misfolding | YIL133C_misfolding -> YIL133C_subunit | cytoplasm | - | - | -
r_YIL133C_subunit_degradation | 258 H2O + 258 ATP + YIL133C_subunit -> 258 H+ + 258 phosphate + 10 L-glutamate + 3 L-methionine + 24 L-alanine + 4 L-glutamine + 258 ADP + 5 L-aspartate + 13 L-glycine + 16 L-arginine + 5 L-asparagine + 11 L-serine + 4 L-histidine + 5 L-isoleucine + 8 L-proline + 8 L-threonine + L-tryptophan + 8 L-tyrosine + 18 L-leucine + 26 L-lysine + 9 L-phenylalanine + 22 L-valine | cytoplasm | - | - | -
YIR012W folding into c | YIR012W_peptide -> YIR012W_folding | cytoplasm | - | - | -
YIR012W Misfolding | YIR012W_folding -> YIR012W_misfolding | cytoplasm | - | - | -
YIR012W Misfolding | YIR012W_misfolding -> YIR012W_subunit | cytoplasm | - | - | -
r_YIR012W_subunit_degradation | 560 H2O + 560 ATP + YIR012W_subunit -> 560 H+ + 560 phosphate + 38 L-glutamate + 13 L-methionine + 24 L-alanine + 20 L-glutamine + 560 ADP + 27 L-aspartate + 37 L-glycine + 5 L-arginine + 22 L-asparagine + 32 L-serine + 11 L-cysteine + 12 L-histidine + 23 L-isoleucine + 13 L-proline + 30 L-threonine + 8 L-tryptophan + 5 L-tyrosine + 38 L-leucine + 18 L-lysine + 20 L-phenylalanine + 36 L-valine | cytoplasm | - | - | -
YJL001W folding into c | YJL001W_peptide -> YJL001W_folding | cytoplasm | - | - | -
YJL001W Misfolding | YJL001W_folding -> YJL001W_misfolding | cytoplasm | - | - | -
YJL001W Misfolding | YJL001W_misfolding -> YJL001W_subunit | cytoplasm | - | - | -
r_YJL001W_subunit_degradation | 279 H2O + 279 ATP + YJL001W_subunit -> 279 H+ + 279 phosphate + 12 L-glutamate + 5 L-methionine + 17 L-alanine + 6 L-glutamine + 279 ADP + 14 L-aspartate + 20 L-glycine + 8 L-arginine + 8 L-asparagine + 16 L-serine + 4 L-cysteine + 4 L-histidine + 17 L-isoleucine + 4 L-proline + 17 L-threonine + 2 L-tryptophan + 12 L-tyrosine + 14 L-leucine + 14 L-lysine + 6 L-phenylalanine + 16 L-valine | cytoplasm | - | - | -
YJL122W folding into c | YJL122W_peptide -> YJL122W_folding | cytoplasm | - | - | -
YJL122W Misfolding | YJL122W_folding -> YJL122W_misfolding | cytoplasm | - | - | -
YJL122W Misfolding | YJL122W_misfolding -> YJL122W_subunit | cytoplasm | - | - | -
r_YJL122W_subunit_degradation | 227 H2O + 227 ATP + YJL122W_subunit -> 227 H+ + 227 phosphate + 10 L-glutamate + 3 L-methionine + 13 L-alanine + 7 L-glutamine + 227 ADP + 8 L-aspartate + 9 L-glycine + 9 L-arginine + 12 L-asparagine + 21 L-serine + 3 L-histidine + 8 L-isoleucine + 6 L-proline + 11 L-threonine + L-tryptophan + 2 L-tyrosine + 19 L-leucine + 23 L-lysine + 3 L-phenylalanine + 8 L-valine | cytoplasm | - | - | -
YJL136C folding into c | YJL136C_peptide -> YJL136C_folding | cytoplasm | - | - | -
YJL136C Misfolding | YJL136C_folding -> YJL136C_misfolding | cytoplasm | - | - | -
YJL136C Misfolding | YJL136C_misfolding -> YJL136C_subunit | cytoplasm | - | - | -
r_YJL136C_subunit_degradation | 113 H2O + 113 ATP + YJL136C_subunit -> 113 H+ + 113 phosphate + 6 L-glutamate + 2 L-methionine + 7 L-alanine + 3 L-glutamine + 113 ADP + 7 L-aspartate + 6 L-glycine + 7 L-arginine + 6 L-asparagine + 8 L-serine + L-cysteine + L-histidine + 5 L-isoleucine + 2 L-proline + 2 L-threonine + L-tryptophan + 5 L-tyrosine + 7 L-leucine + 5 L-lysine + 7 L-valine | cytoplasm | - | - | -
YJL177W folding into c | YJL177W_peptide -> YJL177W_folding | cytoplasm | - | - | -
YJL177W Misfolding | YJL177W_folding -> YJL177W_misfolding | cytoplasm | - | - | -
YJL177W Misfolding | YJL177W_misfolding -> YJL177W_subunit | cytoplasm | - | - | -
r_YJL177W_subunit_degradation | 239 H2O + 239 ATP + YJL177W_subunit -> 239 H+ + 239 phosphate + 10 L-glutamate + 2 L-methionine + 27 L-alanine + 12 L-glutamine + 239 ADP + 3 L-aspartate + 10 L-glycine + 19 L-arginine + 8 L-asparagine + 14 L-serine + 4 L-histidine + 8 L-isoleucine + 5 L-proline + 11 L-threonine + 2 L-tryptophan + 6 L-tyrosine + 10 L-leucine + 17 L-lysine + 5 L-phenylalanine + 12 L-valine | cytoplasm | - | - | -
YJL189W folding into c | YJL189W_peptide -> YJL189W_folding | cytoplasm | - | - | -
YJL189W Misfolding | YJL189W_folding -> YJL189W_misfolding | cytoplasm | - | - | -
YJL189W Misfolding | YJL189W_misfolding -> YJL189W_subunit | cytoplasm | - | - | -
r_YJL189W_subunit_degradation | 66 H2O + 66 ATP + YJL189W_subunit -> 66 H+ + 66 phosphate + 4 L-methionine + 5 L-alanine + 4 L-glutamine + 66 ADP + 9 L-arginine + 6 L-asparagine + L-serine + 4 L-isoleucine + 2 L-proline + 3 L-threonine + 2 L-tryptophan + L-tyrosine + 2 L-leucine + 8 L-lysine + L-phenylalanine | cytoplasm | - | - | -
YJL190C folding into c | YJL190C_peptide -> YJL190C_folding | cytoplasm | - | - | -
YJL190C Misfolding | YJL190C_folding -> YJL190C_misfolding | cytoplasm | - | - | -
YJL190C Misfolding | YJL190C_misfolding -> YJL190C_subunit | cytoplasm | - | - | -
r_YJL190C_subunit_degradation | 169 H2O + 169 ATP + YJL190C_subunit -> 169 H+ + 169 phosphate + 6 L-glutamate + 4 L-methionine + 8 L-alanine + 5 L-glutamine + 169 ADP + 5 L-aspartate + 11 L-glycine + 9 L-arginine + 7 L-asparagine + 8 L-serine + L-cysteine + 4 L-histidine + 13 L-isoleucine + 3 L-proline + 5 L-threonine + L-tryptophan + 4 L-tyrosine + 10 L-leucine + 11 L-lysine + 5 L-phenylalanine + 11 L-valine | cytoplasm | - | - | -
YJL191W folding into c | YJL191W_peptide -> YJL191W_folding | cytoplasm | - | - | -
YJL191W Misfolding | YJL191W_folding -> YJL191W_misfolding | cytoplasm | - | - | -
YJL191W Misfolding | YJL191W_misfolding -> YJL191W_subunit | cytoplasm | - | - | -
r_YJL191W_subunit_degradation | 179 H2O + 179 ATP + YJL191W_subunit -> 179 H+ + 179 phosphate + 4 L-glutamate + 4 L-methionine + 18 L-alanine + 4 L-glutamine + 179 ADP + 9 L-aspartate + 15 L-glycine + 15 L-arginine + 3 L-asparagine + 8 L-serine + L-cysteine + 2 L-histidine + 6 L-isoleucine + 5 L-proline + 11 L-threonine + 2 L-tyrosine + 7 L-leucine + 9 L-lysine + 3 L-phenylalanine + 13 L-valine | cytoplasm | - | - | -
YJR094W_A folding into c | YJR094W_A_peptide -> YJR094W_A_folding | cytoplasm | - | - | -
YJR094W_A Misfolding | YJR094W_A_folding -> YJR094W_A_misfolding | cytoplasm | - | - | -
YJR094W_A Misfolding | YJR094W_A_misfolding -> YJR094W_A_subunit | cytoplasm | - | - | -
r_YJR094W_A_subunit_degradation | 119 H2O + 119 ATP + YJR094W_A_subunit -> 119 H+ + 119 phosphate + 3 L-glutamate + 3 L-methionine + 11 L-alanine + 3 L-glutamine + 119 ADP + L-aspartate + 9 L-glycine + 10 L-arginine + 6 L-serine + 5 L-cysteine + L-histidine + 4 L-isoleucine + 9 L-threonine + L-tryptophan + 4 L-tyrosine + 3 L-leucine + 11 L-lysine + L-phenylalanine + 8 L-valine | cytoplasm | - | - | -
YJR123W folding into c | YJR123W_peptide -> YJR123W_folding | cytoplasm | - | - | -
YJR123W Misfolding | YJR123W_folding -> YJR123W_misfolding | cytoplasm | - | - | -
YJR123W Misfolding | YJR123W_misfolding -> YJR123W_subunit | cytoplasm | - | - | -
r_YJR123W_subunit_degradation | 292 H2O + 292 ATP + YJR123W_subunit -> 292 H+ + 292 phosphate + 20 L-glutamate + 4 L-methionine + 24 L-alanine + 11 L-glutamine + 292 ADP + 10 L-aspartate + 10 L-glycine + 17 L-arginine + 13 L-asparagine + 9 L-serine + L-cysteine + 2 L-histidine + 17 L-isoleucine + 9 L-proline + 16 L-threonine + L-tryptophan + 3 L-tyrosine + 14 L-leucine + 15 L-lysine + 7 L-phenylalanine + 23 L-valine | cytoplasm | - | - | -
YJR145C folding into c | YJR145C_peptide -> YJR145C_folding | cytoplasm | - | - | -
YJR145C Misfolding | YJR145C_folding -> YJR145C_misfolding | cytoplasm | - | - | -
YJR145C Misfolding | YJR145C_misfolding -> YJR145C_subunit | cytoplasm | - | - | -
r_YJR145C_subunit_degradation | 339 H2O + 339 ATP + YJR145C_subunit -> 339 H+ + 339 phosphate + 9 L-glutamate + 4 L-methionine + 15 L-alanine + 5 L-glutamine + 339 ADP + 18 L-aspartate + 24 L-glycine + 22 L-arginine + 10 L-asparagine + 8 L-serine + L-cysteine + 10 L-histidine + 16 L-isoleucine + 12 L-proline + 14 L-threonine + L-tryptophan + 9 L-tyrosine + 25 L-leucine + 27 L-lysine + 9 L-phenylalanine + 23 L-valine | cytoplasm | - | - | -
YKL006W folding into c | YKL006W_peptide -> YKL006W_folding | cytoplasm | - | - | -
YKL006W Misfolding | YKL006W_folding -> YKL006W_misfolding | cytoplasm | - | - | -
YKL006W Misfolding | YKL006W_misfolding -> YKL006W_subunit | cytoplasm | - | - | -
r_YKL006W_subunit_degradation | 179 H2O + 179 ATP + YKL006W_subunit -> 179 H+ + 179 phosphate + 5 L-glutamate + 3 L-methionine + 22 L-alanine + 7 L-glutamine + 179 ADP + 4 L-aspartate + 7 L-glycine + 11 L-arginine + 2 L-asparagine + 7 L-serine + L-cysteine + 8 L-isoleucine + 4 L-proline + 7 L-threonine + 4 L-tryptophan + L-tyrosine + 11 L-leucine + 17 L-lysine + 3 L-phenylalanine + 15 L-valine | cytoplasm | - | - | -
YKL143W folding into c | YKL143W_peptide -> YKL143W_folding | cytoplasm | - | - | -
YKL143W Misfolding | YKL143W_folding -> YKL143W_misfolding | cytoplasm | - | - | -
YKL143W Misfolding | YKL143W_misfolding -> YKL143W_subunit | cytoplasm | - | - | -
r_YKL143W_subunit_degradation | 601 H2O + 601 ATP + YKL143W_subunit -> 601 H+ + 601 phosphate + 60 L-glutamate + 10 L-methionine + 24 L-alanine + 20 L-glutamine + 601 ADP + 53 L-aspartate + 20 L-glycine + 22 L-arginine + 26 L-asparagine + 37 L-serine + 7 L-histidine + 19 L-isoleucine + 16 L-proline + 13 L-threonine + L-tryptophan + 16 L-tyrosine + 32 L-leucine + 44 L-lysine + 19 L-phenylalanine + 25 L-valine | cytoplasm | - | - | -
YKL145W folding into c | YKL145W_peptide -> YKL145W_folding | cytoplasm | - | - | -
YKL145W Misfolding | YKL145W_folding -> YKL145W_misfolding | cytoplasm | - | - | -
YKL145W Misfolding | YKL145W_misfolding -> YKL145W_subunit | cytoplasm | - | - | -
r_YKL145W_subunit_degradation | 607 H2O + 607 ATP + YKL145W_subunit -> 607 H+ + 607 phosphate + 38 L-glutamate + 13 L-methionine + 32 L-alanine + 12 L-glutamine + 607 ADP + 40 L-aspartate + 36 L-glycine + 33 L-arginine + 19 L-asparagine + 26 L-serine + 6 L-cysteine + 3 L-histidine + 29 L-isoleucine + 26 L-proline + 26 L-threonine + 3 L-tryptophan + 11 L-tyrosine + 35 L-leucine + 36 L-lysine + 14 L-phenylalanine + 30 L-valine | cytoplasm | - | - | -
YKL156W folding into c | YKL156W_peptide -> YKL156W_folding | cytoplasm | - | - | -
YKL156W Misfolding | YKL156W_folding -> YKL156W_misfolding | cytoplasm | - | - | -
YKL156W Misfolding | YKL156W_misfolding -> YKL156W_subunit | cytoplasm | - | - | -
r_YKL156W_subunit_degradation | 106 H2O + 106 ATP + YKL156W_subunit -> 106 H+ + 106 phosphate + 3 L-glutamate + 2 L-methionine + 6 L-alanine + 3 L-glutamine + 106 ADP + 2 L-aspartate + 5 L-glycine + 4 L-arginine + L-asparagine + 7 L-serine + 5 L-cysteine + 3 L-histidine + 2 L-isoleucine + 4 L-proline + 10 L-threonine + L-tyrosine + 9 L-leucine + 7 L-lysine + 3 L-phenylalanine + 6 L-valine | cytoplasm | - | - | -
YKL180W folding into c | YKL180W_peptide -> YKL180W_folding | cytoplasm | - | - | -
YKL180W Misfolding | YKL180W_folding -> YKL180W_misfolding | cytoplasm | - | - | -
YKL180W Misfolding | YKL180W_misfolding -> YKL180W_subunit | cytoplasm | - | - | -
r_YKL180W_subunit_degradation | 239 H2O + 239 ATP + YKL180W_subunit -> 239 H+ + 239 phosphate + 11 L-glutamate + 2 L-methionine + 28 L-alanine + 12 L-glutamine + 239 ADP + 2 L-aspartate + 10 L-glycine + 19 L-arginine + 8 L-asparagine + 13 L-serine + 4 L-histidine + 8 L-isoleucine + 5 L-proline + 11 L-threonine + 2 L-tryptophan + 6 L-tyrosine + 10 L-leucine + 17 L-lysine + 5 L-phenylalanine + 12 L-valine | cytoplasm | - | - | -
YKR057W folding into c | YKR057W_peptide -> YKR057W_folding | cytoplasm | - | - | -
YKR057W Misfolding | YKR057W_folding -> YKR057W_misfolding | cytoplasm | - | - | -
YKR057W Misfolding | YKR057W_misfolding -> YKR057W_subunit | cytoplasm | - | - | -
r_YKR057W_subunit_degradation | 113 H2O + 113 ATP + YKR057W_subunit -> 113 H+ + 113 phosphate + 6 L-glutamate + 2 L-methionine + 7 L-alanine + 3 L-glutamine + 113 ADP + 7 L-aspartate + 6 L-glycine + 7 L-arginine + 6 L-asparagine + 8 L-serine + L-cysteine + L-histidine + 4 L-isoleucine + 2 L-proline + 2 L-threonine + L-tryptophan + 5 L-tyrosine + 7 L-leucine + 5 L-lysine + 8 L-valine | cytoplasm | - | - | -
YLL024C_Post_translation_PSTA_sec_RAC_complex | YLL024C_peptide -> YLL024C_translocate_1 | cytoplasm | - | - | -
YLL024C_Post_translation_PSTA_sec_Ssa1_Ydj1_Snl1_complex | H2O + ATP + YLL024C_translocate_1 -> H+ + phosphate + ADP + YLL024C_translocate_2 | cytoplasm | - | - | -
YLL024C_Post_translation_PSTA_sec_SEC61SEC63C_complex | YLL024C_translocate_2 -> YLL024C_translocate_3 | cytoplasm | - | - | -
YLL045C folding into c | YLL045C_peptide -> YLL045C_folding | cytoplasm | - | - | -
YLL045C Misfolding | YLL045C_folding -> YLL045C_misfolding | cytoplasm | - | - | -
YLL045C Misfolding | YLL045C_misfolding -> YLL045C_subunit | cytoplasm | - | - | -
r_YLL045C_subunit_degradation | 332 H2O + 332 ATP + YLL045C_subunit -> 332 H+ + 332 phosphate + 13 L-glutamate + 4 L-methionine + 35 L-alanine + 9 L-glutamine + 332 ADP + 10 L-aspartate + 13 L-glycine + 11 L-arginine + 12 L-asparagine + 12 L-serine + L-cysteine + 3 L-histidine + 12 L-isoleucine + 15 L-proline + 14 L-threonine + 2 L-tryptophan + 8 L-tyrosine + 21 L-leucine + 37 L-lysine + 7 L-phenylalanine + 18 L-valine | cytoplasm | - | - | -
YLR009W folding into c | YLR009W_peptide -> YLR009W_folding | cytoplasm | - | - | -
YLR009W Misfolding | YLR009W_folding -> YLR009W_misfolding | cytoplasm | - | - | -
YLR009W Misfolding | YLR009W_misfolding -> YLR009W_subunit | cytoplasm | - | - | -
r_YLR009W_subunit_degradation | 258 H2O + 258 ATP + YLR009W_subunit -> 258 H+ + 258 phosphate + 29 L-glutamate + 6 L-methionine + 15 L-alanine + 8 L-glutamine + 258 ADP + 7 L-aspartate + 4 L-glycine + 26 L-arginine + 9 L-asparagine + 9 L-serine + 5 L-cysteine + 3 L-histidine + 9 L-isoleucine + 5 L-proline + 6 L-threonine + L-tryptophan + 4 L-tyrosine + 13 L-leucine + 23 L-lysine + 10 L-phenylalanine + 8 L-valine | cytoplasm | - | - | -
YLR022C folding into c | YLR022C_peptide -> YLR022C_folding | cytoplasm | - | - | -
YLR022C Misfolding | YLR022C_folding -> YLR022C_misfolding | cytoplasm | - | - | -
YLR022C Misfolding | YLR022C_misfolding -> YLR022C_subunit | cytoplasm | - | - | -
r_YLR022C_subunit_degradation | 325 H2O + 325 ATP + YLR022C_subunit -> 325 H+ + 325 phosphate + 17 L-glutamate + 10 L-methionine + 12 L-alanine + 14 L-glutamine + 325 ADP + 12 L-aspartate + 8 L-glycine + 9 L-arginine + 14 L-asparagine + 14 L-serine + 5 L-cysteine + 4 L-histidine + 21 L-isoleucine + 14 L-proline + 12 L-threonine + L-tryptophan + 4 L-tyrosine + 24 L-leucine + 30 L-lysine + 4 L-phenylalanine + 22 L-valine | cytoplasm | - | - | -
YLR029C folding into c | YLR029C_peptide -> YLR029C_folding | cytoplasm | - | - | -
YLR029C Misfolding | YLR029C_folding -> YLR029C_misfolding | cytoplasm | - | - | -
YLR029C Misfolding | YLR029C_misfolding -> YLR029C_subunit | cytoplasm | - | - | -
r_YLR029C_subunit_degradation | 265 H2O + 265 ATP + YLR029C_subunit -> 265 H+ + 265 phosphate + 8 L-glutamate + 2 L-methionine + 15 L-alanine + 10 L-glutamine + 265 ADP + 6 L-aspartate + 13 L-glycine + 33 L-arginine + 12 L-asparagine + 6 L-serine + L-cysteine + 5 L-histidine + 6 L-isoleucine + 7 L-proline + 10 L-threonine + 5 L-tryptophan + 12 L-tyrosine + 13 L-leucine + 22 L-lysine + 4 L-phenylalanine + 15 L-valine | cytoplasm | - | - | -
YLR048W folding into c | YLR048W_peptide -> YLR048W_folding | cytoplasm | - | - | -
YLR048W Misfolding | YLR048W_folding -> YLR048W_misfolding | cytoplasm | - | - | -
YLR048W Misfolding | YLR048W_misfolding -> YLR048W_subunit | cytoplasm | - | - | -
r_YLR048W_subunit_degradation | 327 H2O + 327 ATP + YLR048W_subunit -> 327 H+ + 327 phosphate + 27 L-glutamate + 3 L-methionine + 32 L-alanine + 8 L-glutamine + 327 ADP + 12 L-aspartate + 12 L-glycine + 15 L-arginine + 12 L-asparagine + 10 L-serine + L-cysteine + 5 L-histidine + 15 L-isoleucine + 16 L-proline + 15 L-threonine + 5 L-tryptophan + 7 L-tyrosine + 20 L-leucine + 7 L-lysine + 8 L-phenylalanine + 23 L-valine | cytoplasm | - | - | -
YLR061W folding into c | YLR061W_peptide -> YLR061W_folding | cytoplasm | - | - | -
YLR061W Misfolding | YLR061W_folding -> YLR061W_misfolding | cytoplasm | - | - | -
YLR061W Misfolding | YLR061W_misfolding -> YLR061W_subunit | cytoplasm | - | - | -
r_YLR061W_subunit_degradation | 157 H2O + 157 ATP + YLR061W_subunit -> 157 H+ + 157 phosphate + 11 L-glutamate + 2 L-methionine + 8 L-alanine + 3 L-glutamine + 157 ADP + 7 L-aspartate + 6 L-glycine + 4 L-arginine + 6 L-asparagine + 7 L-serine + L-histidine + 4 L-isoleucine + 4 L-proline + 13 L-threonine + L-tryptophan + 7 L-tyrosine + 7 L-leucine + 13 L-lysine + 5 L-phenylalanine + 13 L-valine | cytoplasm | - | - | -
YLR074C folding into c | YLR074C_peptide -> YLR074C_folding | cytoplasm | - | - | -
YLR074C Misfolding | YLR074C_folding -> YLR074C_misfolding | cytoplasm | - | - | -
YLR074C Misfolding | YLR074C_misfolding -> YLR074C_subunit | cytoplasm | - | - | -
r_YLR074C_subunit_degradation | 215 H2O + 215 ATP + YLR074C_subunit -> 215 H+ + 215 phosphate + 14 L-glutamate + 3 L-methionine + 18 L-alanine + 6 L-glutamine + 215 ADP + 7 L-aspartate + 7 L-glycine + 9 L-arginine + 8 L-asparagine + 10 L-serine + 2 L-cysteine + 5 L-histidine + 4 L-isoleucine + 6 L-proline + 16 L-threonine + L-tryptophan + 7 L-tyrosine + 17 L-leucine + 16 L-lysine + L-phenylalanine + 10 L-valine | cytoplasm | - | - | -
YLR075W folding into c | YLR075W_peptide -> YLR075W_folding | cytoplasm | - | - | -
YLR075W Misfolding | YLR075W_folding -> YLR075W_misfolding | cytoplasm | - | - | -
YLR075W Misfolding | YLR075W_misfolding -> YLR075W_subunit | cytoplasm | - | - | -
r_YLR075W_subunit_degradation | 287 H2O + 287 ATP + YLR075W_subunit -> 287 H+ + 287 phosphate + 12 L-glutamate + 5 L-methionine + 20 L-alanine + 8 L-glutamine + 287 ADP + 11 L-aspartate + 14 L-glycine + 22 L-arginine + 9 L-asparagine + 12 L-serine + 4 L-cysteine + 5 L-histidine + 10 L-isoleucine + 10 L-proline + 5 L-threonine + 2 L-tryptophan + 9 L-tyrosine + 17 L-leucine + 22 L-lysine + 10 L-phenylalanine + 15 L-valine | cytoplasm | - | - | -
YLR185W folding into c | YLR185W_peptide -> YLR185W_folding | cytoplasm | - | - | -
YLR185W Misfolding | YLR185W_folding -> YLR185W_misfolding | cytoplasm | - | - | -
YLR185W Misfolding | YLR185W_misfolding -> YLR185W_subunit | cytoplasm | - | - | -
r_YLR185W_subunit_degradation | 114 H2O + 114 ATP + YLR185W_subunit -> 114 H+ + 114 phosphate + 3 L-methionine + 7 L-alanine + 2 L-glutamine + 114 ADP + 10 L-glycine + 11 L-arginine + 4 L-asparagine + 10 L-serine + 4 L-cysteine + 5 L-histidine + 2 L-proline + 8 L-threonine + L-tryptophan + 3 L-tyrosine + 2 L-leucine + 11 L-lysine + 4 L-phenylalanine + 2 L-valine | cytoplasm | - | - | -
YLR264W folding into c | YLR264W_peptide -> YLR264W_folding | cytoplasm | - | - | -
YLR264W Misfolding | YLR264W_folding -> YLR264W_misfolding | cytoplasm | - | - | -
YLR264W Misfolding | YLR264W_misfolding -> YLR264W_subunit | cytoplasm | - | - | -
r_YLR264W_subunit_degradation | 87 H2O + 87 ATP + YLR264W_subunit -> 87 H+ + 87 phosphate + 6 L-glutamate + 3 L-methionine + 2 L-alanine + L-glutamine + 87 ADP + 3 L-aspartate + 5 L-glycine + 10 L-arginine + 2 L-asparagine + 4 L-serine + 3 L-isoleucine + 2 L-proline + 6 L-threonine + 6 L-leucine + 4 L-lysine + L-phenylalanine + 10 L-valine | cytoplasm | - | - | -
YLR287C_A folding into c | YLR287C_A_peptide -> YLR287C_A_folding | cytoplasm | - | - | -
YLR287C_A Misfolding | YLR287C_A_folding -> YLR287C_A_misfolding | cytoplasm | - | - | -
YLR287C_A Misfolding | YLR287C_A_misfolding -> YLR287C_A_subunit | cytoplasm | - | - | -
r_YLR287C_A_subunit_degradation | 81 H2O + 81 ATP + YLR287C_A_subunit -> 81 H+ + 81 phosphate + 2 L-glutamate + 3 L-methionine + 4 L-alanine + 2 L-glutamine + 81 ADP + 5 L-glycine + 7 L-arginine + 3 L-asparagine + 3 L-serine + L-histidine + 5 L-proline + 4 L-threonine + 2 L-tyrosine + 4 L-leucine + 11 L-lysine + L-phenylalanine + 7 L-valine | cytoplasm | - | - | -
YLR325C folding into c | YLR325C_peptide -> YLR325C_folding | cytoplasm | - | - | -
YLR325C Misfolding | YLR325C_folding -> YLR325C_misfolding | cytoplasm | - | - | -
YLR325C Misfolding | YLR325C_misfolding -> YLR325C_subunit | cytoplasm | - | - | -
r_YLR325C_subunit_degradation | 101 H2O + 101 ATP + YLR325C_subunit -> 101 H+ + 101 phosphate + 2 L-glutamate + 2 L-methionine + 6 L-alanine + 3 L-glutamine + 101 ADP + 3 L-aspartate + 3 L-glycine + 6 L-arginine + 4 L-asparagine + 4 L-serine + 5 L-isoleucine + 3 L-proline + 7 L-threonine + L-tyrosine + 9 L-leucine + 13 L-lysine + 3 L-phenylalanine + 5 L-valine | cytoplasm | - | - | -
YLR333C folding into c | YLR333C_peptide -> YLR333C_folding | cytoplasm | - | - | -
YLR333C Misfolding | YLR333C_folding -> YLR333C_misfolding | cytoplasm | - | - | -
YLR333C Misfolding | YLR333C_misfolding -> YLR333C_subunit | cytoplasm | - | - | -
r_YLR333C_subunit_degradation | 140 H2O + 140 ATP + YLR333C_subunit -> 140 H+ + 140 phosphate + 5 L-glutamate + 3 L-methionine + 15 L-alanine + 5 L-glutamine + 140 ADP + 4 L-aspartate + 5 L-glycine + 7 L-arginine + 10 L-serine + 3 L-histidine + 8 L-isoleucine + 4 L-proline + 2 L-threonine + L-tryptophan + 4 L-tyrosine + 9 L-leucine + 18 L-lysine + 6 L-valine | cytoplasm | - | - | -
YLR340W folding into c | YLR340W_peptide -> YLR340W_folding | cytoplasm | - | - | -
YLR340W Misfolding | YLR340W_folding -> YLR340W_misfolding | cytoplasm | - | - | -
YLR340W Misfolding | YLR340W_misfolding -> YLR340W_subunit | cytoplasm | - | - | -
r_YLR340W_subunit_degradation | 405 H2O + 405 ATP + YLR340W_subunit -> 405 H+ + 405 phosphate + 27 L-glutamate + 7 L-methionine + 36 L-alanine + 6 L-glutamine + 405 ADP + 17 L-aspartate + 22 L-glycine + 13 L-arginine + 14 L-asparagine + 22 L-serine + 4 L-histidine + 18 L-isoleucine + 15 L-proline + 14 L-threonine + L-tryptophan + 9 L-tyrosine + 25 L-leucine + 15 L-lysine + 15 L-phenylalanine + 33 L-valine | cytoplasm | - | - | -
YLR344W folding into c | YLR344W_peptide -> YLR344W_folding | cytoplasm | - | - | -
YLR344W Misfolding | YLR344W_folding -> YLR344W_misfolding | cytoplasm | - | - | -
YLR344W Misfolding | YLR344W_misfolding -> YLR344W_subunit | cytoplasm | - | - | -
r_YLR344W_subunit_degradation | 165 H2O + 165 ATP + YLR344W_subunit -> 165 H+ + 165 phosphate + 5 L-glutamate + 2 L-methionine + 10 L-alanine + 6 L-glutamine + 165 ADP + 7 L-aspartate + 7 L-glycine + 12 L-arginine + 2 L-asparagine + 12 L-serine + 2 L-histidine + 6 L-isoleucine + 5 L-proline + 3 L-threonine + 3 L-tyrosine + 14 L-leucine + 18 L-lysine + 2 L-phenylalanine + 12 L-valine | cytoplasm | - | - | -
YLR367W folding into c | YLR367W_peptide -> YLR367W_folding | cytoplasm | - | - | -
YLR367W Misfolding | YLR367W_folding -> YLR367W_misfolding | cytoplasm | - | - | -
YLR367W Misfolding | YLR367W_misfolding -> YLR367W_subunit | cytoplasm | - | - | -
r_YLR367W_subunit_degradation | 169 H2O + 169 ATP + YLR367W_subunit -> 169 H+ + 169 phosphate + 6 L-glutamate + 4 L-methionine + 8 L-alanine + 5 L-glutamine + 169 ADP + 5 L-aspartate + 11 L-glycine + 9 L-arginine + 7 L-asparagine + 8 L-serine + L-cysteine + 4 L-histidine + 12 L-isoleucine + 3 L-proline + 5 L-threonine + L-tryptophan + 4 L-tyrosine + 11 L-leucine + 11 L-lysine + 5 L-phenylalanine + 11 L-valine | cytoplasm | - | - | -
YLR387C folding into c | YLR387C_peptide -> YLR387C_folding | cytoplasm | - | - | -
YLR387C Misfolding | YLR387C_folding -> YLR387C_misfolding | cytoplasm | - | - | -
YLR387C Misfolding | YLR387C_misfolding -> YLR387C_subunit | cytoplasm | - | - | -
r_YLR387C_subunit_degradation | 561 H2O + 561 ATP + YLR387C_subunit -> 561 H+ + 561 phosphate + 37 L-glutamate + 10 L-methionine + 19 L-alanine + 22 L-glutamine + 561 ADP + 25 L-aspartate + 21 L-glycine + 28 L-arginine + 30 L-asparagine + 35 L-serine + 9 L-cysteine + 11 L-histidine + 26 L-isoleucine + 15 L-proline + 27 L-threonine + L-tryptophan + 17 L-tyrosine + 32 L-leucine + 35 L-lysine + 15 L-phenylalanine + 18 L-valine | cytoplasm | - | - | -
YLR388W folding into c | YLR388W_peptide -> YLR388W_folding | cytoplasm | - | - | -
YLR388W Misfolding | YLR388W_folding -> YLR388W_misfolding | cytoplasm | - | - | -
YLR388W Misfolding | YLR388W_misfolding -> YLR388W_subunit | cytoplasm | - | - | -
r_YLR388W_subunit_degradation | 72 H2O + 72 ATP + YLR388W_subunit -> 72 H+ + 72 phosphate + 2 L-glutamate + 2 L-methionine + 2 L-alanine + 2 L-glutamine + 72 ADP + L-aspartate + 5 L-glycine + 8 L-arginine + 4 L-asparagine + 4 L-serine + 4 L-cysteine + 3 L-histidine + 3 L-isoleucine + L-proline + L-threonine + L-tryptophan + 2 L-tyrosine + 2 L-leucine + 4 L-lysine + 4 L-phenylalanine + 2 L-valine | cytoplasm | - | - | -
YLR397C folding into c | YLR397C_peptide -> YLR397C_folding | cytoplasm | - | - | -
YLR397C Misfolding | YLR397C_folding -> YLR397C_misfolding | cytoplasm | - | - | -
YLR397C Misfolding | YLR397C_misfolding -> YLR397C_subunit | cytoplasm | - | - | -
r_YLR397C_subunit_degradation | 1014 H2O + 1014 ATP + YLR397C_subunit -> 1014 H+ + 1014 phosphate + 57 L-glutamate + 19 L-methionine + 66 L-alanine + 15 L-glutamine + 1014 ADP + 49 L-aspartate + 57 L-glycine + 38 L-arginine + 28 L-asparagine + 69 L-serine + 7 L-cysteine + 14 L-histidine + 57 L-isoleucine + 42 L-proline + 41 L-threonine + L-tryptophan + 18 L-tyrosine + 73 L-leucine + 51 L-lysine + 27 L-phenylalanine + 52 L-valine | cytoplasm | - | - | -
YLR406C folding into c | YLR406C_peptide -> YLR406C_folding | cytoplasm | - | - | -
YLR406C Misfolding | YLR406C_folding -> YLR406C_misfolding | cytoplasm | - | - | -
YLR406C Misfolding | YLR406C_misfolding -> YLR406C_subunit | cytoplasm | - | - | -
r_YLR406C_subunit_degradation | 146 H2O + 146 ATP + YLR406C_subunit -> 146 H+ + 146 phosphate + 11 L-glutamate + 3 L-methionine + 10 L-alanine + 2 L-glutamine + 146 ADP + 4 L-aspartate + 6 L-glycine + 11 L-arginine + 4 L-asparagine + 4 L-serine + 3 L-histidine + 4 L-isoleucine + 4 L-proline + 4 L-threonine + L-tryptophan + 3 L-tyrosine + 11 L-leucine + 13 L-lysine + 3 L-phenylalanine + 13 L-valine | cytoplasm | - | - | -
YLR421C folding into c | YLR421C_peptide -> YLR421C_folding | cytoplasm | - | - | -
YLR421C Misfolding | YLR421C_folding -> YLR421C_misfolding | cytoplasm | - | - | -
YLR421C Misfolding | YLR421C_misfolding -> YLR421C_subunit | cytoplasm | - | - | -
r_YLR421C_subunit_degradation | 202 H2O + 202 ATP + YLR421C_subunit -> 202 H+ + 202 phosphate + 21 L-glutamate + 6 L-methionine + 4 L-alanine + 5 L-glutamine + 202 ADP + 9 L-aspartate + 8 L-glycine + 6 L-arginine + 10 L-asparagine + 17 L-serine + 2 L-cysteine + 11 L-isoleucine + 9 L-proline + 4 L-threonine + 4 L-tryptophan + 3 L-tyrosine + 11 L-leucine + 11 L-lysine + 7 L-phenylalanine + 9 L-valine | cytoplasm | - | - | -
YLR441C folding into c | YLR441C_peptide -> YLR441C_folding | cytoplasm | - | - | -
YLR441C Misfolding | YLR441C_folding -> YLR441C_misfolding | cytoplasm | - | - | -
YLR441C Misfolding | YLR441C_misfolding -> YLR441C_subunit | cytoplasm | - | - | -
r_YLR441C_subunit_degradation | 331 H2O + 331 ATP + YLR441C_subunit -> 331 H+ + 331 phosphate + 16 L-glutamate + 5 L-methionine + 15 L-alanine + 11 L-glutamine + 331 ADP + 13 L-aspartate + 16 L-glycine + 15 L-arginine + 11 L-asparagine + 16 L-serine + L-cysteine + 6 L-histidine + 14 L-isoleucine + 5 L-proline + 17 L-threonine + 2 L-tryptophan + 2 L-tyrosine + 22 L-leucine + 34 L-lysine + 11 L-phenylalanine + 24 L-valine | cytoplasm | - | - | -
YLR448W folding into c | YLR448W_peptide -> YLR448W_folding | cytoplasm | - | - | -
YLR448W Misfolding | YLR448W_folding -> YLR448W_misfolding | cytoplasm | - | - | -
YLR448W Misfolding | YLR448W_misfolding -> YLR448W_subunit | cytoplasm | - | - | -
r_YLR448W_subunit_degradation | 228 H2O + 228 ATP + YLR448W_subunit -> 228 H+ + 228 phosphate + 13 L-glutamate + 2 L-methionine + 14 L-alanine + 7 L-glutamine + 228 ADP + 5 L-aspartate + 7 L-glycine + 10 L-arginine + 7 L-asparagine + 7 L-serine + 2 L-histidine + 4 L-isoleucine + 10 L-proline + 11 L-threonine + L-tryptophan + 5 L-tyrosine + 20 L-leucine + 26 L-lysine + 7 L-phenylalanine + 19 L-valine | cytoplasm | - | - | -
YML024W folding into c | YML024W_peptide -> YML024W_folding | cytoplasm | - | - | -
YML024W Misfolding | YML024W_folding -> YML024W_misfolding | cytoplasm | - | - | -
YML024W Misfolding | YML024W_misfolding -> YML024W_subunit | cytoplasm | - | - | -